KBase model GCF_000166295.1: Valine, leucine and isoleucine biosynthesis
Organism: Marinobacter adhaerens HP15
10 reactions and 12 genes.
The model file names no subsystems; reactions are grouped by the subsystem or pathway that their identifiers have in BiGG, VMH, KEGG or MetaCyc, so a group may be only a fragment of its pathway.

1. (S)-2-Aceto-2-hydroxybutanoate:NADP+ oxidoreductase (isomerizing) (rxn03436_c0), EC 1.1.1.86, 5.4.99.3
   2-Aceto-2-hydroxybutanoate ⇌ (R)-3-Hydroxy-3-methyl-2-oxopentanoate  (cytosol)
   Genes: HP15_RS02655

2. (R)-2,3-Dihydroxy-3-methylpentanoate:NADP+ oxidoreductase (isomerizing) (rxn03435_c0), EC 1.1.1.86
   NADP + 2,3-Dihydroxy-3-methylvalerate ⇌ NADPH + H+ + (R)-3-Hydroxy-3-methyl-2-oxopentanoate  (cytosol)
   Genes: HP15_RS02655

3. L-Valine:pyruvate aminotransferase (rxn00904_c0), EC 2.6.1.66
   Pyruvate + L-Valine ⇌ L-Alanine + 3-Methyl-2-oxobutanoate  (cytosol)
   Genes: HP15_RS06500

4. acetyl-CoA:3-methyl-2-oxobutanoate C-acetyltransferase (thioester-hydrolysing, carboxymethyl-forming) (rxn00902_c0), EC 2.3.3.13, 4.1.3.12
   H2O + Acetyl-CoA + 3-Methyl-2-oxobutanoate → CoA + H+ + 2-Isopropylmalate  (cytosol)
   Genes: HP15_RS10235 and HP15_RS02700

5. 2-Isopropylmalate hydro-lyase (rxn02789_c0), EC 4.2.1.33
   2-Isopropylmalate ⇌ H2O + 2-Isopropylmaleate  (cytosol)
   Genes: (HP15_RS12910 and HP15_RS09130) or (HP15_RS12915 and HP15_RS09135) or (HP15_RS12915 and HP15_RS12910 and HP15_RS09135 and HP15_RS09130)

6. 3-Isopropylmalate hydro-lyase (rxn02811_c0), EC 4.2.1.33
   3-Isopropylmalate ⇌ H2O + 2-Isopropylmaleate  (cytosol)
   Genes: (HP15_RS12910 and HP15_RS09130) or (HP15_RS09135 and HP15_RS12915) or (HP15_RS09135 and HP15_RS12910 and HP15_RS12915 and HP15_RS09130)

7. 3-Isopropylmalate:NAD+ oxidoreductase (rxn03062_c0), EC 1.1.1.85
   NAD + 3-Isopropylmalate ⇌ NADH + H+ + 2-isopropyl-3-oxosuccinate  (cytosol)
   Genes: HP15_RS09125

8. L-Isoleucine:NAD+ oxidoreductase(deaminating) (rxn01573_c0), EC 1.4.1.9
   H2O + NAD + L-Isoleucine ⇌ NADH + NH3 + H+ + 3MOP  (cytosol)
   Genes: HP15_RS13040

9. (R)-2,3-Dihydroxy-3-methylpentanoate hydro-lyase (rxn03437_c0), EC 4.2.1.9
   2,3-Dihydroxy-3-methylvalerate → H2O + 3MOP  (cytosol)
   Genes: HP15_RS16670 and HP15_RS02970

10. (R)-2,3-Dihydroxy-3-methylbutanoate:NADP+ oxidoreductase (isomerizing) (rxn03068_c0), EC 1.1.1.86
   NADP + 2,3-Dihydroxy-isovalerate ⇌ NADPH + H+ + 2-Oxo-3-hydroxyisovalerate  (cytosol)
   Genes: HP15_RS02655